Transport, Outer Membrane Porin in Escherichia coli str. K-12 substr. MG1655 (part 3 of 3)
Subsystem of Model Exported from COBRA Toolbox (MauxFear/MAFBA), a genome-scale metabolic model of Escherichia coli str. K-12 substr. MG1655. It holds 548 reactions and 8 genes.

- Acetoacetate [periplasm] → Acetoacetate [extracellular space]. Acetoacetate transport via diffusion (extracellular to periplasm), encoded by phoE [b0241] or ompF [b0929] or ompN [b1377] or ompC [b2215].
- Hydrogen sulfide [extracellular space] → Hydrogen sulfide [periplasm]. H2s transport via diffusion (extracellular to periplasm), encoded by ompN [b1377] or ompC [b2215] or phoE [b0241] or ompF [b0929].
- Hydrogen sulfide [periplasm] → Hydrogen sulfide [extracellular space]. H2s transport via diffusion (extracellular to periplasm), encoded by ompN [b1377] or ompC [b2215] or phoE [b0241] or ompF [b0929].
- L-alanine-D-glutamate-meso-2,6-diaminoheptanedioate-D-alanine [extracellular space] → L-alanine-D-glutamate-meso-2,6-diaminoheptanedioate-D-alanine [periplasm]. LalaDgluMdapDala (pentapeptide) transport via diffusion (extracellular to periplasm), encoded by phoE [b0241] or ompF [b0929] or ompN [b1377] or ompC [b2215].
- L-alanine-D-glutamate-meso-2,6-diaminoheptanedioate-D-alanine [periplasm] → L-alanine-D-glutamate-meso-2,6-diaminoheptanedioate-D-alanine [extracellular space]. LalaDgluMdapDala (pentapeptide) transport via diffusion (extracellular to periplasm), encoded by phoE [b0241] or ompF [b0929] or ompN [b1377] or ompC [b2215].
- Copper [extracellular space] → Copper [periplasm]. Copper (Cu+2) transport via diffusion (extracellular to periplasm), encoded by ompN [b1377] or ompC [b2215] or phoE [b0241] or ompF [b0929].
- Copper [periplasm] → Copper [extracellular space]. Copper (Cu+2) transport via diffusion (extracellular to periplasm), encoded by ompN [b1377] or ompC [b2215] or phoE [b0241] or ompF [b0929].
- Chloride [extracellular space] → Chloride [periplasm]. Chloride (Cl-1) transport via diffusion (extracellular to periplasm), encoded by phoE [b0241] or ompF [b0929] or ompN [b1377] or ompC [b2215].
- Chloride [periplasm] → Chloride [extracellular space]. Chloride (Cl-1) transport via diffusion (extracellular to periplasm), encoded by phoE [b0241] or ompF [b0929] or ompN [b1377] or ompC [b2215].
- L-Proline [extracellular space] → L-Proline [periplasm]. L-proline transport via diffusion (extracellular to periplasm), encoded by ompN [b1377] or ompC [b2215] or phoE [b0241] or ompF [b0929].
- L-Proline [periplasm] → L-Proline [extracellular space]. L-proline transport via diffusion (extracellular to periplasm), encoded by ompN [b1377] or ompC [b2215] or phoE [b0241] or ompF [b0929].
- D-Sorbitol [extracellular space] → D-Sorbitol [periplasm]. D-sorbitol transport via diffusion (extracellular to periplasm), encoded by phoE [b0241] or ompF [b0929] or ompN [b1377] or ompC [b2215].
- D-Sorbitol [periplasm] → D-Sorbitol [extracellular space]. D-sorbitol transport via diffusion (extracellular to periplasm), encoded by phoE [b0241] or ompF [b0929] or ompN [b1377] or ompC [b2215].
- 2-Oxoglutarate [extracellular space] → 2-Oxoglutarate [periplasm]. Alpha-ketoglutarate transport via diffusion (extracellular to periplasm), encoded by phoE [b0241] or ompF [b0929] or ompN [b1377] or ompC [b2215].
- 2-Oxoglutarate [periplasm] → 2-Oxoglutarate [extracellular space]. Alpha-ketoglutarate transport via diffusion (extracellular to periplasm), encoded by phoE [b0241] or ompF [b0929] or ompN [b1377] or ompC [b2215].
- Allantoin [extracellular space] → Allantoin [periplasm]. Allantoin transport via diffusion (extracellular to periplasm), encoded by phoE [b0241] or ompF [b0929] or ompN [b1377] or ompC [b2215].
- Allantoin [periplasm] → Allantoin [extracellular space]. Allantoin transport via diffusion (extracellular to periplasm), encoded by phoE [b0241] or ompF [b0929] or ompN [b1377] or ompC [b2215].
- L-Asparagine [extracellular space] → L-Asparagine [periplasm]. L-asparagine transport via diffusion (extracellular to periplasm), encoded by phoE [b0241] or ompF [b0929] or ompN [b1377] or ompC [b2215].
- L-Asparagine [periplasm] → L-Asparagine [extracellular space]. L-asparagine transport via diffusion (extracellular to periplasm), encoded by phoE [b0241] or ompF [b0929] or ompN [b1377] or ompC [b2215].
- Tyramine [extracellular space] → Tyramine [periplasm]. Tyramine transport via diffusion (extracellular to periplasm), encoded by phoE [b0241] or ompF [b0929] or ompN [b1377] or ompC [b2215].
- Tyramine [periplasm] → Tyramine [extracellular space]. Tyramine transport via diffusion (extracellular to periplasm), encoded by phoE [b0241] or ompF [b0929] or ompN [b1377] or ompC [b2215].
- DUMP [extracellular space] → DUMP [periplasm]. DUMP transport via diffusion (extracellular to periplasm), encoded by phoE [b0241] or ompF [b0929] or ompN [b1377] or ompC [b2215].
- DUMP [periplasm] → DUMP [extracellular space]. DUMP transport via diffusion (extracellular to periplasm), encoded by phoE [b0241] or ompF [b0929] or ompN [b1377] or ompC [b2215].
- Xanthosine 5'-phosphate [extracellular space] → Xanthosine 5'-phosphate [periplasm]. XMP transport via diffusion (extracellular to periplasm), encoded by phoE [b0241] or ompF [b0929] or ompN [b1377] or ompC [b2215].
- Xanthosine 5'-phosphate [periplasm] → Xanthosine 5'-phosphate [extracellular space]. XMP transport via diffusion (extracellular to periplasm), encoded by phoE [b0241] or ompF [b0929] or ompN [b1377] or ompC [b2215].
- L-alanine-D-glutamate-meso-2,6-diaminoheptanedioate [extracellular space] → L-alanine-D-glutamate-meso-2,6-diaminoheptanedioate [periplasm]. LalaDgluMdap (tripeptide) transport via diffusion (extracellular to periplasm), encoded by phoE [b0241] or ompF [b0929] or ompN [b1377] or ompC [b2215].
- L-alanine-D-glutamate-meso-2,6-diaminoheptanedioate [periplasm] → L-alanine-D-glutamate-meso-2,6-diaminoheptanedioate [extracellular space]. LalaDgluMdap (tripeptide) transport via diffusion (extracellular to periplasm), encoded by phoE [b0241] or ompF [b0929] or ompN [b1377] or ompC [b2215].
- N-Acetyl-D-glucosamine(anhydrous)N-Acetylmuramic acid [extracellular space] → N-Acetyl-D-glucosamine(anhydrous)N-Acetylmuramic acid [periplasm]. GlcNAc-anhMurNAc transport via diffusion (extracellular to periplasm), encoded by phoE [b0241] or ompF [b0929] or ompN [b1377] or ompC [b2215].
- N-Acetyl-D-glucosamine(anhydrous)N-Acetylmuramic acid [periplasm] → N-Acetyl-D-glucosamine(anhydrous)N-Acetylmuramic acid [extracellular space]. GlcNAc-anhMurNAc transport via diffusion (extracellular to periplasm), encoded by phoE [b0241] or ompF [b0929] or ompN [b1377] or ompC [b2215].
- Formaldehyde [extracellular space] → Formaldehyde [periplasm]. Formaldehyde transport via diffusion (extracellular to periplasm), encoded by phoE [b0241] or ompF [b0929] or ompN [b1377] or ompC [b2215].
- Formaldehyde [periplasm] → Formaldehyde [extracellular space]. Formaldehyde transport via diffusion (extracellular to periplasm), encoded by phoE [b0241] or ompF [b0929] or ompN [b1377] or ompC [b2215].
- D-Cysteine [extracellular space] → D-Cysteine [periplasm]. D-cysteine transport via diffusion (extracellular to periplasm), encoded by phoE [b0241] or ompF [b0929] or ompN [b1377] or ompC [b2215].
- D-Cysteine [periplasm] → D-Cysteine [extracellular space]. D-cysteine transport via diffusion (extracellular to periplasm), encoded by phoE [b0241] or ompF [b0929] or ompN [b1377] or ompC [b2215].
- Sn-Glycero-3-phospho-1-inositol [extracellular space] → Sn-Glycero-3-phospho-1-inositol [periplasm]. Glycero-3-phospho-1-inositol transport via diffusion (extracellular to periplasm), encoded by phoE [b0241] or ompF [b0929] or ompN [b1377] or ompC [b2215].
- Sn-Glycero-3-phospho-1-inositol [periplasm] → Sn-Glycero-3-phospho-1-inositol [extracellular space]. Glycero-3-phospho-1-inositol transport via diffusion (extracellular to periplasm), encoded by phoE [b0241] or ompF [b0929] or ompN [b1377] or ompC [b2215].
- Glycerophosphoglycerol [extracellular space] → Glycerophosphoglycerol [periplasm]. Glycerophoglycerol transport via diffusion (extracellular to periplasm), encoded by phoE [b0241] or ompF [b0929] or ompN [b1377] or ompC [b2215].
- Glycerophosphoglycerol [periplasm] → Glycerophosphoglycerol [extracellular space]. Glycerophoglycerol transport via diffusion (extracellular to periplasm), encoded by phoE [b0241] or ompF [b0929] or ompN [b1377] or ompC [b2215].
- Sn-Glycero-3-phosphoethanolamine [extracellular space] → Sn-Glycero-3-phosphoethanolamine [periplasm]. Glycero-3-phosphoethanolamine transport via diffusion (extracellular to periplasm), encoded by ompF [b0929] or ompN [b1377] or ompC [b2215] or phoE [b0241].
- Sn-Glycero-3-phosphoethanolamine [periplasm] → Sn-Glycero-3-phosphoethanolamine [extracellular space]. Glycero-3-phosphoethanolamine transport via diffusion (extracellular to periplasm), encoded by ompF [b0929] or ompN [b1377] or ompC [b2215] or phoE [b0241].
- Sn-Glycero-3-phosphocholine [extracellular space] → Sn-Glycero-3-phosphocholine [periplasm]. Glycero-3-phosphocholine transport via diffusion (extracellular to periplasm), encoded by phoE [b0241] or ompF [b0929] or ompN [b1377] or ompC [b2215].
- Sn-Glycero-3-phosphocholine [periplasm] → Sn-Glycero-3-phosphocholine [extracellular space]. Glycero-3-phosphocholine transport via diffusion (extracellular to periplasm), encoded by phoE [b0241] or ompF [b0929] or ompN [b1377] or ompC [b2215].
- DAMP [extracellular space] → DAMP [periplasm]. DAMP transport via diffusion (extracellular to periplasm), encoded by phoE [b0241] or ompF [b0929] or ompN [b1377] or ompC [b2215].
- DAMP [periplasm] → DAMP [extracellular space]. DAMP transport via diffusion (extracellular to periplasm), encoded by phoE [b0241] or ompF [b0929] or ompN [b1377] or ompC [b2215].
- DCMP [extracellular space] → DCMP [periplasm]. DCMP transport via diffusion (extracellular to periplasm), encoded by phoE [b0241] or ompF [b0929] or ompN [b1377] or ompC [b2215].
- DCMP [periplasm] → DCMP [extracellular space]. DCMP transport via diffusion (extracellular to periplasm), encoded by phoE [b0241] or ompF [b0929] or ompN [b1377] or ompC [b2215].
- DGMP [extracellular space] → DGMP [periplasm]. DGMP transport via diffusion (extracellular to periplasm), encoded by phoE [b0241] or ompF [b0929] or ompN [b1377] or ompC [b2215].
- DGMP [periplasm] → DGMP [extracellular space]. DGMP transport via diffusion (extracellular to periplasm), encoded by phoE [b0241] or ompF [b0929] or ompN [b1377] or ompC [b2215].
- DTMP [extracellular space] → DTMP [periplasm]. DTMP transport via diffusion (extracellular to periplasm), encoded by phoE [b0241] or ompF [b0929] or ompN [b1377] or ompC [b2215].
- DTMP [periplasm] → DTMP [extracellular space]. DTMP transport via diffusion (extracellular to periplasm), encoded by phoE [b0241] or ompF [b0929] or ompN [b1377] or ompC [b2215].
- GMP [extracellular space] → GMP [periplasm]. GMP transport via diffusion (extracellular to periplasm), encoded by ompC [b2215] or phoE [b0241] or ompF [b0929] or ompN [b1377].
- GMP [periplasm] → GMP [extracellular space]. GMP transport via diffusion (extracellular to periplasm), encoded by ompC [b2215] or phoE [b0241] or ompF [b0929] or ompN [b1377].
- IMP [extracellular space] → IMP [periplasm]. IMP transport via diffusion (extracellular to periplasm), encoded by phoE [b0241] or ompF [b0929] or ompN [b1377] or ompC [b2215].
- IMP [periplasm] → IMP [extracellular space]. IMP transport via diffusion (extracellular to periplasm), encoded by phoE [b0241] or ompF [b0929] or ompN [b1377] or ompC [b2215].
- UMP [extracellular space] → UMP [periplasm]. UMP transport via diffusion (extracellular to periplasm), encoded by ompF [b0929] or ompN [b1377] or ompC [b2215] or phoE [b0241].
- UMP [periplasm] → UMP [extracellular space]. UMP transport via diffusion (extracellular to periplasm), encoded by ompF [b0929] or ompN [b1377] or ompC [b2215] or phoE [b0241].
- D-Glucose 1-phosphate [extracellular space] → D-Glucose 1-phosphate [periplasm]. D-glucose 1-phosphate transport via diffusion, encoded by phoE [b0241] or ompF [b0929] or ompN [b1377] or ompC [b2215].
- D-Glucose 1-phosphate [periplasm] → D-Glucose 1-phosphate [extracellular space]. D-glucose 1-phosphate transport via diffusion, encoded by phoE [b0241] or ompF [b0929] or ompN [b1377] or ompC [b2215].
- Shikimate [extracellular space] → Shikimate [periplasm]. Shikimate transport via diffusion (extracellular to periplasm), encoded by phoE [b0241] or ompF [b0929] or ompN [b1377] or ompC [b2215].
- Shikimate [periplasm] → Shikimate [extracellular space]. Shikimate transport via diffusion (extracellular to periplasm), encoded by phoE [b0241] or ompF [b0929] or ompN [b1377] or ompC [b2215].
- Manganese [extracellular space] → Manganese [periplasm]. Manganese (Mn+2) transport via diffusion (extracellular to periplasm), encoded by phoE [b0241] or ompF [b0929] or ompN [b1377] or ompC [b2215].
- Manganese [periplasm] → Manganese [extracellular space]. Manganese (Mn+2) transport via diffusion (extracellular to periplasm), encoded by phoE [b0241] or ompF [b0929] or ompN [b1377] or ompC [b2215].
- Alpha-D-Galactose 1-phosphate [extracellular space] → Alpha-D-Galactose 1-phosphate [periplasm]. D-galactose 1-phosphate transport via diffusion (extracellular to periplasm), encoded by phoE [b0241] or ompF [b0929] or ompN [b1377] or ompC [b2215].
- Alpha-D-Galactose 1-phosphate [periplasm] → Alpha-D-Galactose 1-phosphate [extracellular space]. D-galactose 1-phosphate transport via diffusion (extracellular to periplasm), encoded by phoE [b0241] or ompF [b0929] or ompN [b1377] or ompC [b2215].
- Superoxide anion [extracellular space] → Superoxide anion [periplasm]. Superoxide anion transport via diffusion (extracellular to periplasm), encoded by ompN [b1377] or ompC [b2215] or phoE [b0241] or ompF [b0929].
- Superoxide anion [periplasm] → Superoxide anion [extracellular space]. Superoxide anion transport via diffusion (extracellular to periplasm), encoded by ompN [b1377] or ompC [b2215] or phoE [b0241] or ompF [b0929].
- L-Homoserine [extracellular space] → L-Homoserine [periplasm]. L-homoserine transport via diffusion (extracellular to periplasm), encoded by phoE [b0241] or ompF [b0929] or ompN [b1377] or ompC [b2215].
- L-Homoserine [periplasm] → L-Homoserine [extracellular space]. L-homoserine transport via diffusion (extracellular to periplasm), encoded by phoE [b0241] or ompF [b0929] or ompN [b1377] or ompC [b2215].
- Sulfur dioxide [extracellular space] → Sulfur dioxide [periplasm]. SO2 transport via diffusion (extracellular to periplasm), encoded by phoE [b0241] or ompF [b0929] or ompN [b1377] or ompC [b2215].
- Sulfur dioxide [periplasm] → Sulfur dioxide [extracellular space]. SO2 transport via diffusion (extracellular to periplasm), encoded by phoE [b0241] or ompF [b0929] or ompN [b1377] or ompC [b2215].
- O-Acetyl-L-serine [extracellular space] → O-Acetyl-L-serine [periplasm]. O-Acetyl-L-serine transport via diffusion (extracellular to periplasm), encoded by ompN [b1377] or ompC [b2215] or phoE [b0241] or ompF [b0929].
- O-Acetyl-L-serine [periplasm] → O-Acetyl-L-serine [extracellular space]. O-Acetyl-L-serine transport via diffusion (extracellular to periplasm), encoded by ompN [b1377] or ompC [b2215] or phoE [b0241] or ompF [b0929].
- D-Alanyl-D-alanine [extracellular space] → D-Alanyl-D-alanine [periplasm]. D-alanyl-D-alanine (DalaDala) transport via diffusion (extracellular to periplasm), encoded by phoE [b0241] or ompF [b0929] or ompN [b1377] or ompC [b2215].
- D-Alanyl-D-alanine [periplasm] → D-Alanyl-D-alanine [extracellular space]. D-alanyl-D-alanine (DalaDala) transport via diffusion (extracellular to periplasm), encoded by phoE [b0241] or ompF [b0929] or ompN [b1377] or ompC [b2215].
- L-Malate [extracellular space] → L-Malate [periplasm]. Malate transport via diffusion (extracellular to periplasm), encoded by phoE [b0241] or ompF [b0929] or ompN [b1377] or ompC [b2215].
- L-Malate [periplasm] → L-Malate [extracellular space]. Malate transport via diffusion (extracellular to periplasm), encoded by phoE [b0241] or ompF [b0929] or ompN [b1377] or ompC [b2215].
- Nitrate [extracellular space] → Nitrate [periplasm]. Nitrate transport via diffusion (extracellular to periplasm), encoded by ompN [b1377] or phoE [b0241] or ompF [b0929] or ompC [b2215].
- Nitrate [periplasm] → Nitrate [extracellular space]. Nitrate transport via diffusion (extracellular to periplasm), encoded by ompN [b1377] or phoE [b0241] or ompF [b0929] or ompC [b2215].
- Guanosine [extracellular space] → Guanosine [periplasm]. Guanosine transport via diffusion (extracellular to periplasm), encoded by phoE [b0241] or ompF [b0929] or ompN [b1377] or ompC [b2215].
- Guanosine [periplasm] → Guanosine [extracellular space]. Guanosine transport via diffusion (extracellular to periplasm), encoded by phoE [b0241] or ompF [b0929] or ompN [b1377] or ompC [b2215].
- Formate [extracellular space] → Formate [periplasm]. Formate transport via diffusion (extracellular to periplasm), encoded by phoE [b0241] or ompF [b0929] or ompN [b1377] or ompC [b2215].
- Formate [periplasm] → Formate [extracellular space]. Formate transport via diffusion (extracellular to periplasm), encoded by phoE [b0241] or ompF [b0929] or ompN [b1377] or ompC [b2215].
- D-Ribose [extracellular space] → D-Ribose [periplasm]. Ribose transport via diffusion (extracellular to periplasm), encoded by phoE [b0241] or ompF [b0929] or ompN [b1377] or ompC [b2215].
- D-Ribose [periplasm] → D-Ribose [extracellular space]. Ribose transport via diffusion (extracellular to periplasm), encoded by phoE [b0241] or ompF [b0929] or ompN [b1377] or ompC [b2215].
- Thiamin [extracellular space] → Thiamin [periplasm]. Thiamine transport via diffusion (extracellular to periplasm), encoded by phoE [b0241] or ompF [b0929] or ompN [b1377] or ompC [b2215].
- Thiamin [periplasm] → Thiamin [extracellular space]. Thiamine transport via diffusion (extracellular to periplasm), encoded by phoE [b0241] or ompF [b0929] or ompN [b1377] or ompC [b2215].
- L-Xylulose [extracellular space] → L-Xylulose [periplasm]. L-xylulose transport via diffusion (extracellular to periplasm), encoded by phoE [b0241] or ompF [b0929] or ompN [b1377] or ompC [b2215].
- L-Xylulose [periplasm] → L-Xylulose [extracellular space]. L-xylulose transport via diffusion (extracellular to periplasm), encoded by phoE [b0241] or ompF [b0929] or ompN [b1377] or ompC [b2215].
- D-Allose [extracellular space] → D-Allose [periplasm]. Allose transport via diffusion (extracellular to periplasm), encoded by ompF [b0929] or phoE [b0241] or ompN [b1377] or ompC [b2215].
- D-Allose [periplasm] → D-Allose [extracellular space]. Allose transport via diffusion (extracellular to periplasm), encoded by ompF [b0929] or phoE [b0241] or ompN [b1377] or ompC [b2215].
- 3,4-Dihydroxyphenylacetaldehyde [extracellular space] → 3,4-Dihydroxyphenylacetaldehyde [periplasm]. Dihydroxyphenylacetaldehyde transport via diffusion (extracellular to periplasm), encoded by phoE [b0241] or ompF [b0929] or ompN [b1377] or ompC [b2215].
- 3,4-Dihydroxyphenylacetaldehyde [periplasm] → 3,4-Dihydroxyphenylacetaldehyde [extracellular space]. Dihydroxyphenylacetaldehyde transport via diffusion (extracellular to periplasm), encoded by phoE [b0241] or ompF [b0929] or ompN [b1377] or ompC [b2215].
- 2,3-diaminopropionate [extracellular space] → 2,3-diaminopropionate [periplasm]. 2,3-diaminopropionate transport via diffusion, encoded by phoE [b0241] or ompF [b0929] or ompN [b1377] or ompC [b2215].
- 2,3-diaminopropionate [periplasm] → 2,3-diaminopropionate [extracellular space]. 2,3-diaminopropionate transport via diffusion, encoded by phoE [b0241] or ompF [b0929] or ompN [b1377] or ompC [b2215].
- D-Glucose [extracellular space] → D-Glucose [periplasm]. Glucose transport via diffusion (extracellular to periplasm), encoded by phoE [b0241] or ompF [b0929] or ompN [b1377] or ompC [b2215].
- D-Glucose [periplasm] → D-Glucose [extracellular space]. Glucose transport via diffusion (extracellular to periplasm), encoded by phoE [b0241] or ompF [b0929] or ompN [b1377] or ompC [b2215]. Closed in the default model.
- Propanal [extracellular space] → Propanal [periplasm]. Propanal transport via diffusion (extracellular to periplasm), encoded by phoE [b0241] or ompF [b0929] or ompN [b1377] or ompC [b2215].
- Propanal [periplasm] → Propanal [extracellular space]. Propanal transport via diffusion (extracellular to periplasm), encoded by phoE [b0241] or ompF [b0929] or ompN [b1377] or ompC [b2215].
- Calcium [extracellular space] → Calcium [periplasm]. Calcium (Ca+2) transport via diffusion (extracellular to periplasm) (EC 3.6.3.8), encoded by phoE [b0241] or ompF [b0929] or ompN [b1377] or ompC [b2215].
- Calcium [periplasm] → Calcium [extracellular space]. Calcium (Ca+2) transport via diffusion (extracellular to periplasm) (EC 3.6.3.8), encoded by phoE [b0241] or ompF [b0929] or ompN [b1377] or ompC [b2215].
- Cu+ [extracellular space] → Cu+ [periplasm]. Copper (Cu+1) transport via diffusion (extracellular to periplasm), encoded by phoE [b0241] or ompF [b0929] or ompN [b1377] or ompC [b2215].
- Cu+ [periplasm] → Cu+ [extracellular space]. Copper (Cu+1) transport via diffusion (extracellular to periplasm), encoded by phoE [b0241] or ompF [b0929] or ompN [b1377] or ompC [b2215].
- (R)-Propane-1,2-diol [extracellular space] → (R)-Propane-1,2-diol [periplasm]. (R)-Propane-1,2-diol transport via diffusion (extracellular to periplasm), encoded by phoE [b0241] or ompF [b0929] or ompN [b1377] or ompC [b2215].
- (R)-Propane-1,2-diol [periplasm] → (R)-Propane-1,2-diol [extracellular space]. (R)-Propane-1,2-diol transport via diffusion (extracellular to periplasm), encoded by phoE [b0241] or ompF [b0929] or ompN [b1377] or ompC [b2215].
- D-Fructose 6-phosphate [extracellular space] → D-Fructose 6-phosphate [periplasm]. Fructose 6-phosphate transport via diffusion (extracellular to periplasm), encoded by phoE [b0241] or ompF [b0929] or ompN [b1377] or ompC [b2215].
- D-Fructose 6-phosphate [periplasm] → D-Fructose 6-phosphate [extracellular space]. Fructose 6-phosphate transport via diffusion (extracellular to periplasm), encoded by phoE [b0241] or ompF [b0929] or ompN [b1377] or ompC [b2215].
- D-Glucosamine 6-phosphate [extracellular space] → D-Glucosamine 6-phosphate [periplasm]. D-glucosamine 6-phosphate transport via diffusion (extracellular to periplasm), encoded by phoE [b0241] or ompF [b0929] or ompN [b1377] or ompC [b2215].
- D-Glucosamine 6-phosphate [periplasm] → D-Glucosamine 6-phosphate [extracellular space]. D-glucosamine 6-phosphate transport via diffusion (extracellular to periplasm), encoded by phoE [b0241] or ompF [b0929] or ompN [b1377] or ompC [b2215].
- L-Prolinylglycine [extracellular space] → L-Prolinylglycine [periplasm]. L-Prolinylglycine transport via diffusion (extracellular to periplasm), encoded by phoE [b0241] or ompF [b0929] or ompN [b1377] or ompC [b2215].
- L-Prolinylglycine [periplasm] → L-Prolinylglycine [extracellular space]. L-Prolinylglycine transport via diffusion (extracellular to periplasm), encoded by phoE [b0241] or ompF [b0929] or ompN [b1377] or ompC [b2215].
- Cys Gly [extracellular space] → Cys Gly [periplasm]. L-Cysteinylglycine transport via diffusion (extracellular to periplasm), encoded by phoE [b0241] or ompF [b0929] or ompN [b1377] or ompC [b2215].
- Cys Gly [periplasm] → Cys Gly [extracellular space]. L-Cysteinylglycine transport via diffusion (extracellular to periplasm), encoded by phoE [b0241] or ompF [b0929] or ompN [b1377] or ompC [b2215].
- Oxidized glutathione [extracellular space] → Oxidized glutathione [periplasm]. Glutathione (ox) transport via diffusion (extracellular to periplasm), encoded by phoE [b0241] or ompF [b0929] or ompN [b1377] or ompC [b2215].
- Oxidized glutathione [periplasm] → Oxidized glutathione [extracellular space]. Glutathione (ox) transport via diffusion (extracellular to periplasm), encoded by phoE [b0241] or ompF [b0929] or ompN [b1377] or ompC [b2215].
- Reduced glutathione [extracellular space] → Reduced glutathione [periplasm]. Glutathione transport via diffusion (extracellular to periplasm), encoded by phoE [b0241] or ompF [b0929] or ompN [b1377] or ompC [b2215].
- Reduced glutathione [periplasm] → Reduced glutathione [extracellular space]. Glutathione transport via diffusion (extracellular to periplasm), encoded by phoE [b0241] or ompF [b0929] or ompN [b1377] or ompC [b2215].
- Tungstate [extracellular space] → Tungstate [periplasm]. Tungstate transport via diffusion (extracellular to periplasm), encoded by ompF [b0929] or ompC [b2215] or ompN [b1377] or phoE [b0241].
- Tungstate [periplasm] → Tungstate [extracellular space]. Tungstate transport via diffusion (extracellular to periplasm), encoded by ompF [b0929] or ompC [b2215] or ompN [b1377] or phoE [b0241].
- L-Galactonate [extracellular space] → L-Galactonate [periplasm]. L-galactonate transport via diffusion (extracellular to periplasm), encoded by ompC [b2215] or ompN [b1377] or ompF [b0929] or phoE [b0241].
- L-Galactonate [periplasm] → L-Galactonate [extracellular space]. L-galactonate transport via diffusion (extracellular to periplasm), encoded by ompC [b2215] or ompN [b1377] or ompF [b0929] or phoE [b0241].
- D-Malate [extracellular space] → D-Malate [periplasm]. D-Malate transport via diffusion (extracellular to periplasm), encoded by ompN [b1377] or ompC [b2215] or phoE [b0241] or ompF [b0929].
- D-Malate [periplasm] → D-Malate [extracellular space]. D-Malate transport via diffusion (extracellular to periplasm), encoded by ompN [b1377] or ompC [b2215] or phoE [b0241] or ompF [b0929].
- Orotate [extracellular space] → Orotate [periplasm]. Orotate transport via diffusion (extracellular to periplasm), encoded by ompN [b1377] or ompF [b0929] or ompC [b2215] or phoE [b0241].
- Orotate [periplasm] → Orotate [extracellular space]. Orotate transport via diffusion (extracellular to periplasm), encoded by ompN [b1377] or ompF [b0929] or ompC [b2215] or phoE [b0241].
- 5-Dehydro-D-gluconate [extracellular space] → 5-Dehydro-D-gluconate [periplasm]. 5-Dehydro-D-gluconate transport via diffusion (extracellular to periplasm), encoded by ompN [b1377] or phoE [b0241] or ompF [b0929] or ompC [b2215].
- 5-Dehydro-D-gluconate [periplasm] → 5-Dehydro-D-gluconate [extracellular space]. 5-Dehydro-D-gluconate transport via diffusion (extracellular to periplasm), encoded by ompN [b1377] or phoE [b0241] or ompF [b0929] or ompC [b2215].
- Propionate (n-C3:0) [extracellular space] → Propionate (n-C3:0) [periplasm]. Propionate transport via diffusion, encoded by phoE [b0241] or ompN [b1377] or ompF [b0929] or ompC [b2215].
- Propionate (n-C3:0) [periplasm] → Propionate (n-C3:0) [extracellular space]. Propionate transport via diffusion, encoded by phoE [b0241] or ompN [b1377] or ompF [b0929] or ompC [b2215].
- Psicoselysine [extracellular space] → Psicoselysine [periplasm]. Psicoselysine transporter via diffusion (extracellular), encoded by ompF [b0929] or ompC [b2215] or ompN [b1377] or phoE [b0241].
- Psicoselysine [periplasm] → Psicoselysine [extracellular space]. Psicoselysine transporter via diffusion (extracellular), encoded by ompF [b0929] or ompC [b2215] or ompN [b1377] or phoE [b0241].
- Thymine [extracellular space] → Thymine [periplasm]. Thymine transport via diffusion (extracellular to periplasm), encoded by phoE [b0241] or ompN [b1377] or ompC [b2215] or ompF [b0929].
- Thymine [periplasm] → Thymine [extracellular space]. Thymine transport via diffusion (extracellular to periplasm), encoded by phoE [b0241] or ompN [b1377] or ompC [b2215] or ompF [b0929].
- Minocycline [extracellular space] → Minocycline [periplasm]. Minocycline transport via diffusion (extracellular to periplasm), encoded by ompN [b1377] or phoE [b0241] or ompF [b0929] or ompC [b2215].
- Minocycline [periplasm] → Minocycline [extracellular space]. Minocycline transport via diffusion (extracellular to periplasm), encoded by ompN [b1377] or phoE [b0241] or ompF [b0929] or ompC [b2215].
- Doxorubicin [extracellular space] → Doxorubicin [periplasm]. Doxorubicin transport via diffusion (extracellular to periplasm), encoded by ompF [b0929] or ompC [b2215] or ompN [b1377] or phoE [b0241].
- Doxorubicin [periplasm] → Doxorubicin [extracellular space]. Doxorubicin transport via diffusion (extracellular to periplasm), encoded by ompF [b0929] or ompC [b2215] or ompN [b1377] or phoE [b0241].
- Chloramphenicol [extracellular space] → Chloramphenicol [periplasm]. Chloramphenicol transport via diffusion (extracellular to periplasm), encoded by ompC [b2215] or ompF [b0929] or ompN [b1377] or phoE [b0241].
- Chloramphenicol [periplasm] → Chloramphenicol [extracellular space]. Chloramphenicol transport via diffusion (extracellular to periplasm), encoded by ompC [b2215] or ompF [b0929] or ompN [b1377] or phoE [b0241].
- L-alanine-L-glutamate [extracellular space] → L-alanine-L-glutamate [periplasm]. L-alanyl-L-glutamate transport via diffusion (extracellular to periplasm), encoded by ompN [b1377] or phoE [b0241] or ompF [b0929] or ompC [b2215].
- L-alanine-L-glutamate [periplasm] → L-alanine-L-glutamate [extracellular space]. L-alanyl-L-glutamate transport via diffusion (extracellular to periplasm), encoded by ompN [b1377] or phoE [b0241] or ompF [b0929] or ompC [b2215].
- 5-Methylthio-D-ribose [extracellular space] → 5-Methylthio-D-ribose [periplasm]. 5-Methylthio-D-ribose transport via proton diffusion (extracellular to periplasm), encoded by ompN [b1377] or ompF [b0929] or ompC [b2215] or phoE [b0241].
- 5-Methylthio-D-ribose [periplasm] → 5-Methylthio-D-ribose [extracellular space]. 5-Methylthio-D-ribose transport via proton diffusion (extracellular to periplasm), encoded by ompN [b1377] or ompF [b0929] or ompC [b2215] or phoE [b0241].
- L-alanine-D-glutamate [extracellular space] → L-alanine-D-glutamate [periplasm]. L-alanyl-D-glutamate transport via diffusion (extracellular to periplasm), encoded by ompC [b2215] or ompN [b1377] or phoE [b0241] or ompF [b0929].
- L-alanine-D-glutamate [periplasm] → L-alanine-D-glutamate [extracellular space]. L-alanyl-D-glutamate transport via diffusion (extracellular to periplasm), encoded by ompC [b2215] or ompN [b1377] or phoE [b0241] or ompF [b0929].
- 3-Hydroxypropanoate [extracellular space] → 3-Hydroxypropanoate [periplasm]. 3-hydroxypropionate transport via diffusion (extracellular to periplasm), encoded by ompN [b1377] or ompF [b0929] or ompC [b2215] or phoE [b0241].
- 3-Hydroxypropanoate [periplasm] → 3-Hydroxypropanoate [extracellular space]. 3-hydroxypropionate transport via diffusion (extracellular to periplasm), encoded by ompN [b1377] or ompF [b0929] or ompC [b2215] or phoE [b0241].
- Fusidic acid [extracellular space] → Fusidic acid [periplasm]. Fusidic acid transport via diffusion (extracellular to periplasm), encoded by ompC [b2215] or ompF [b0929] or ompN [b1377] or phoE [b0241].
- Fusidic acid [periplasm] → Fusidic acid [extracellular space]. Fusidic acid transport via diffusion (extracellular to periplasm), encoded by ompC [b2215] or ompF [b0929] or ompN [b1377] or phoE [b0241].
- Quinate [extracellular space] → Quinate [periplasm]. Quinate transport via diffusion (extracellular to periplasm), encoded by ompC [b2215] or ompN [b1377] or phoE [b0241] or ompF [b0929].
- Quinate [periplasm] → Quinate [extracellular space]. Quinate transport via diffusion (extracellular to periplasm), encoded by ompC [b2215] or ompN [b1377] or phoE [b0241] or ompF [b0929].
- Selenate [extracellular space] → Selenate [periplasm]. Selenate transport via diffusion (extracellular to periplasm), encoded by ompN [b1377] or ompF [b0929] or ompC [b2215] or phoE [b0241].
- Selenate [periplasm] → Selenate [extracellular space]. Selenate transport via diffusion (extracellular to periplasm), encoded by ompN [b1377] or ompF [b0929] or ompC [b2215] or phoE [b0241].
- Methanol [extracellular space] → Methanol [periplasm]. Methanol transport via diffusion (extracellular to periplasm), encoded by ompF [b0929] or ompN [b1377] or ompC [b2215] or phoE [b0241].
- Methanol [periplasm] → Methanol [extracellular space]. Methanol transport via diffusion (extracellular to periplasm), encoded by ompF [b0929] or ompN [b1377] or ompC [b2215] or phoE [b0241].
- Tetracycline [extracellular space] → Tetracycline [periplasm]. Tetracycline transport via diffusion (extracellular to periplasm), encoded by ompF [b0929] or phoE [b0241] or ompN [b1377] or ompC [b2215].
- Tetracycline [periplasm] → Tetracycline [extracellular space]. Tetracycline transport via diffusion (extracellular to periplasm), encoded by ompF [b0929] or phoE [b0241] or ompN [b1377] or ompC [b2215].
- Selenite [extracellular space] → Selenite [periplasm]. Selenite transport via diffusion (extracellular to periplasm), encoded by ompN [b1377] or ompF [b0929] or ompC [b2215] or phoE [b0241].
- Selenite [periplasm] → Selenite [extracellular space]. Selenite transport via diffusion (extracellular to periplasm), encoded by ompN [b1377] or ompF [b0929] or ompC [b2215] or phoE [b0241].
- D-tartrate [extracellular space] → D-tartrate [periplasm]. D-tartrate transport via diffusion (extracellular to periplasm), encoded by ompN [b1377] or ompC [b2215] or phoE [b0241] or ompF [b0929].
- D-tartrate [periplasm] → D-tartrate [extracellular space]. D-tartrate transport via diffusion (extracellular to periplasm), encoded by ompN [b1377] or ompC [b2215] or phoE [b0241] or ompF [b0929].
- Biotin [extracellular space] → Biotin [periplasm]. Biotin transport via diffusion (extracellular to periplasm), encoded by ompC [b2215] or ompN [b1377] or phoE [b0241] or ompF [b0929].
- Biotin [periplasm] → Biotin [extracellular space]. Biotin transport via diffusion (extracellular to periplasm), encoded by ompC [b2215] or ompN [b1377] or phoE [b0241] or ompF [b0929].
- Pyridoxal [extracellular space] → Pyridoxal [periplasm]. Pyridoxal transport via diffusion (extracellular), encoded by ompC [b2215] or ompF [b0929] or ompN [b1377] or phoE [b0241].
- Pyridoxal [periplasm] → Pyridoxal [extracellular space]. Pyridoxal transport via diffusion (extracellular), encoded by ompC [b2215] or ompF [b0929] or ompN [b1377] or phoE [b0241].
- Pyridoxine [extracellular space] → Pyridoxine [periplasm]. Pyridoxine transport via diffusion (extracellular), encoded by ompC [b2215] or ompF [b0929] or ompN [b1377] or phoE [b0241].
- Pyridoxine [periplasm] → Pyridoxine [extracellular space]. Pyridoxine transport via diffusion (extracellular), encoded by ompC [b2215] or ompF [b0929] or ompN [b1377] or phoE [b0241].
- Pyridoxamine [extracellular space] → Pyridoxamine [periplasm]. Pyridoxamine transport via diffusion (extracellular), encoded by ompC [b2215] or ompF [b0929] or ompN [b1377] or phoE [b0241].
- Pyridoxamine [periplasm] → Pyridoxamine [extracellular space]. Pyridoxamine transport via diffusion (extracellular), encoded by ompC [b2215] or ompF [b0929] or ompN [b1377] or phoE [b0241].
- N,N'-diacetylchitobiose [extracellular space] → N,N'-diacetylchitobiose [periplasm]. Chitobiose transport via diffusion (extracellular to periplasm), encoded by ompC [b2215] or ompF [b0929] or ompN [b1377] or phoE [b0241] or chiP [b0681].
- N,N'-diacetylchitobiose [periplasm] → N,N'-diacetylchitobiose [extracellular space]. Chitobiose transport via diffusion (extracellular to periplasm), encoded by ompC [b2215] or ompF [b0929] or ompN [b1377] or phoE [b0241] or chiP [b0681].
- D-Carnitine [extracellular space] → D-Carnitine [periplasm]. D-carnitine transport via diffusion (extracellular to periplasm), encoded by ompN [b1377] or ompC [b2215] or phoE [b0241] or ompF [b0929].
- D-Carnitine [periplasm] → D-Carnitine [extracellular space]. D-carnitine transport via diffusion (extracellular to periplasm), encoded by ompN [b1377] or ompC [b2215] or phoE [b0241] or ompF [b0929].
- D-Xylonate [extracellular space] → D-Xylonate [periplasm]. D-xylonate transport via diffusion (extracellular), encoded by ompN [b1377] or ompF [b0929] or ompC [b2215].
- D-Xylonate [periplasm] → D-Xylonate [extracellular space]. D-xylonate transport via diffusion (extracellular), encoded by ompN [b1377] or ompF [b0929] or ompC [b2215].
- Pseudouridine [extracellular space] → Pseudouridine [periplasm]. Pseudouridine transport via diffusion (extracellular to periplasm), encoded by ompF [b0929] or ompN [b1377] or ompC [b2215] or phoE [b0241].
- Pseudouridine [periplasm] → Pseudouridine [extracellular space]. Pseudouridine transport via diffusion (extracellular to periplasm), encoded by ompF [b0929] or ompN [b1377] or ompC [b2215] or phoE [b0241].
- Urate [extracellular space] → Urate [periplasm] + 0.000771156 P [unknownCompartment4]. Uric acid transport, encoded by ompC [b2215] or phoE [b0241] or ompF [b0929] or ompN [b1377].
- Urate [periplasm] → Urate [extracellular space] + 0.000771156 P [unknownCompartment4]. Uric acid transport, encoded by ompC [b2215] or phoE [b0241] or ompF [b0929] or ompN [b1377].
- Fluoride [periplasm] → Fluoride [extracellular space]. Fluoride transport via diffusion, encoded by phoE [b0241] or ompF [b0929] or ompC [b2215] or ompN [b1377].
- Fluoride [extracellular space] → Fluoride [periplasm]. Fluoride transport via diffusion, encoded by phoE [b0241] or ompF [b0929] or ompC [b2215] or ompN [b1377].
- L Cystine [extracellular space] → L Cystine [periplasm]. L cystine transport via diffusion extracellular to periplasm, encoded by ompF [b0929] or phoE [b0241] or ompN [b1377] or ompC [b2215].
- L Cystine [periplasm] → L Cystine [extracellular space]. L cystine transport via diffusion extracellular to periplasm, encoded by ompF [b0929] or phoE [b0241] or ompN [b1377] or ompC [b2215].